Lysine metabolism in Blattabacterium sp Cryptocercus punctulatus str Cpu
Subsystem of EMBL GEMs Blattabacterium sp Cryptocercus punctulatus str Cpu, a genome-scale metabolic model of Blattabacterium sp Cryptocercus punctulatus str Cpu. It holds 8 reactions and 2 genes.
The model file names no subsystems; reactions are grouped by the subsystem or pathway that their identifiers have in BiGG, VMH, KEGG or MetaCyc, so a group may be only a fragment of its pathway.

1. D Lysine2 oxoglutarate aminotransferase
   2-Oxoglutarate + D-Lysine <-> D-Glutamate + 6-Amino-2-oxohexanoate  (cytosol)

2. D Lysinepyruvate aminotransferase
   Pyruvate + D-Lysine <-> D-Alanine + 6-Amino-2-oxohexanoate  (cytosol)

3. Lysine oxygenase, EC 1.13.12.2
   L-Lysine + O2 -> CO2 + H+ + H2O + 5-Aminopentanamide  (cytosol)

4. APENTAMAH, EC 3.5.1.30
   H2O + 5-Aminopentanamide -> 5-Aminopentanoate + Ammonia  (cytosol)

5. 5-aminopentanoate:2-oxoglutarate aminotransferase, EC 2.6.1.48
   2-Oxoglutarate + 5-Aminopentanoate <-> L-Glutamate + 5-Oxopentanoate  (cytosol)

6. Glutarate-semialdehyde:NAD+ oxidoreductase, EC 1.2.1.20
   H2O + NAD+ + 5-Oxopentanoate -> 2 H+ + NADH + Glutarate  (cytosol)
   Genes: WP_014246061.1

7. Glutaryl-CoA synthetase, EC 6.2.1.6
   ATP + CoA + Glutarate -> ADP + Phosphate + Glutaryl-CoA  (cytosol)
   Genes: WP_014245996.1

8. Glutaryl-CoA dehydrogenase (citosol), EC 1.3.99.7
   FAD + H+ + Glutaryl-CoA -> Crotonoyl-CoA + CO2 + FADH2  (cytosol)